Nucleotide metabolism - Peptoniphilus genitalis
KEGG pathway pgk01232
Organism: Peptoniphilus genitalis (Prokaryotes > Bacteria > other Bacillota > Peptoniphilus)
Projected from a reference pathway through KEGG orthologs, so not all of it need apply to this organism.
Only part of this genome's gene assignments is listed here.
Class: Pathway map

[Adenine ribonucleotide degradation, AMP => Urate (module M00958, partly present)]
1. AMP => IMP. Reaction R00181.
2. IMP => Inosine. IMP + H2O <=> Inosine + Orthophosphate (R01126, EC 3.1.3.5). Catalysed by 5'/3'-nucleotidase: surE (M9426_04805).
3. From the substrate of step 1: AMP => Adenosine. AMP + H2O <=> Adenosine + Orthophosphate (R00183, EC 3.1.3.5). Catalysed by 5'/3'-nucleotidase: surE.
4. Adenosine => Inosine. Adenosine + H2O <=> Inosine + Ammonia (R01560, EC 3.5.4.4). Catalysed by purine-nucleoside/S-methyl-5'-thioadenosine phosphorylase / adenosine deaminase: pgeF (M9426_01475).
5. Inosine <=> Hypoxanthine. Inosine + Orthophosphate <=> Hypoxanthine + alpha-D-Ribose 1-phosphate (R01863, EC 2.4.2.1). Catalysed by purine-nucleoside/S-methyl-5'-thioadenosine phosphorylase / adenosine deaminase: pgeF.
6. Hypoxanthine => Xanthine. Reaction R01768 or R01769.
7. Xanthine => Urate. Reaction R02103 or R02107.

[Guanine ribonucleotide biosynthesis, IMP => GDP,GTP (module M00050, partly present)]
1. IMP => Xanthosine 5'-phosphate. IMP + NAD+ + H2O <=> Xanthosine 5'-phosphate + NADH + H+ (R01130, EC 1.1.1.205). Catalysed by IMP dehydrogenase: guaB (M9426_01645).
2. Xanthosine 5'-phosphate => GMP. ATP + Xanthosine 5'-phosphate + Ammonia <=> AMP + Diphosphate + GMP (R01230, EC 6.3.5.2). Catalysed by GMP synthase (glutamine-hydrolysing): guaA (M9426_06300). Alternatively: ATP + Xanthosine 5'-phosphate + L-Glutamine + H2O <=> AMP + Diphosphate + GMP + L-Glutamate (R01231, EC 6.3.5.2). Catalysed by GMP synthase (glutamine-hydrolysing): guaA.
3. GMP <=> GDP. Reaction R00332.
4. GDP <=> GTP. Reaction R00330.

[Pyrimidine deoxyribonucleotide biosynthesis, UDP => dTTP (module M00938, partly present)]
1. UDP <=> dUDP. Reaction R02018.
2. dUDP <=> dUTP. Reaction R02331.
3. dUTP => dUMP. dUTP + H2O <=> dUMP + Diphosphate (R02100, EC 3.6.1.23). Catalysed by dUTP diphosphatase: dut (M9426_00250).
4. dUMP => dTMP. 5,10-Methylenetetrahydrofolate + dUMP + NADPH + H+ <=> Tetrahydrofolate + dTMP + NADP+ (R06613, EC 2.1.1.148). Catalysed by thymidylate synthase (FAD): thyX (M9426_03085).
5. dTMP => dTDP. ATP + dTMP <=> ADP + dTDP (R02094, EC 2.7.4.9). Catalysed by dTMP kinase: tmk (M9426_02900).
6. dTDP <=> dTTP. Reaction R02093.

[Guanine ribonucleotide degradation, GMP => Urate (module M00959, partly present)]
1. GMP => Guanosine. GMP + H2O <=> Guanosine + Orthophosphate (R01227, EC 3.1.3.5). Catalysed by 5'/3'-nucleotidase: surE.
2. Guanosine <=> Guanine. Guanosine + Orthophosphate <=> Guanine + alpha-D-Ribose 1-phosphate (R02147, EC 2.4.2.1). Catalysed by purine-nucleoside/S-methyl-5'-thioadenosine phosphorylase / adenosine deaminase: pgeF.
3. Guanine => Xanthine. Reaction R01676.
4. Xanthine => Urate. Reaction R02103 or R02107.

[Further reactions]
* UMP <=> UDP. ATP + UMP <=> ADP + UDP (R00158, EC 2.7.4.22). Catalysed by uridylate kinase: pyrH (M9426_00165).
* Hypoxanthine => IMP. IMP + Diphosphate <=> Hypoxanthine + 5-Phospho-alpha-D-ribose 1-diphosphate (R01132, EC 2.4.2.8). Catalysed by hypoxanthine phosphoribosyltransferase: hpt (M9426_02275), hpt (M9426_06205).
* dGMP => Deoxyguanosine. dGMP + H2O <=> Deoxyguanosine + Orthophosphate (R01968, EC 3.1.3.5). Catalysed by 5'/3'-nucleotidase: surE.
* Guanine => GMP. GMP + Diphosphate <=> Guanine + 5-Phospho-alpha-D-ribose 1-diphosphate (R01229, EC 2.4.2.8). Catalysed by hypoxanthine phosphoribosyltransferase: hpt.
* Uracil => UMP. UMP + Diphosphate <=> Uracil + 5-Phospho-alpha-D-ribose 1-diphosphate (R00966, EC 2.4.2.9). Catalysed by uracil phosphoribosyltransferase: upp (M9426_02550).
* UMP => Uridine. UMP + H2O <=> Uridine + Orthophosphate (R00963, EC 3.1.3.5). Catalysed by 5'/3'-nucleotidase: surE.
* Uridine => UMP. ATP + Uridine <=> ADP + UMP (R00964, EC 2.7.1.48). Catalysed by uridine kinase: udk (M9426_07425).
* Uridine => UMP. GTP + Uridine <=> GDP + UMP (R00968, EC 2.7.1.48). Catalysed by uridine kinase: udk.
* Uridine <=> Uracil. Uridine + Orthophosphate <=> Uracil + alpha-D-Ribose 1-phosphate (R01876, EC 2.4.2.2). Catalysed by pyrimidine-nucleoside phosphorylase: M9426_07645.
* CMP => Cytidine. CMP + H2O <=> Cytidine + Orthophosphate (R00511, EC 3.1.3.5). Catalysed by 5'/3'-nucleotidase: surE.
* Cytidine => CMP. ATP + Cytidine <=> ADP + CMP (R00513, EC 2.7.1.48). Catalysed by uridine kinase: udk.
* CMP <=> CDP. ATP + CMP <=> ADP + CDP (R00512, EC 2.7.4.25). Catalysed by CMP/dCMP kinase: cmk (M9426_07680).
* Cytidine => CMP. GTP + Cytidine <=> GDP + CMP (R00517, EC 2.7.1.48). Catalysed by uridine kinase: udk.
* Cytidine <=> Cytosine. Cytidine + Orthophosphate <=> Cytosine + alpha-D-Ribose 1-phosphate (R02296, EC 2.4.2.2). Catalysed by pyrimidine-nucleoside phosphorylase: M9426_07645.
* dUMP => dUDP. ATP + dUMP <=> ADP + dUDP (R02098, EC 2.7.4.9). Catalysed by dTMP kinase: tmk.
* dUMP => Deoxyuridine. dUMP + H2O <=> Deoxyuridine + Orthophosphate (R02102, EC 3.1.3.5). Catalysed by 5'/3'-nucleotidase: surE.
* Deoxyuridine => dUMP. ATP + Deoxyuridine <=> ADP + dUMP (R02099, EC 2.7.1.21). Catalysed by thymidine kinase: M9426_08530.
* dCMP => Deoxycytidine. dCMP + H2O <=> Deoxycytidine + Orthophosphate (R01664, EC 3.1.3.5). Catalysed by 5'/3'-nucleotidase: surE.
* dCMP <=> dCDP. ATP + dCMP <=> ADP + dCDP (R01665, EC 2.7.4.25). Catalysed by CMP/dCMP kinase: cmk.
* dTMP => Thymidine. dTMP + H2O <=> Thymidine + Orthophosphate (R01569, EC 3.1.3.5). Catalysed by 5'/3'-nucleotidase: surE.
* Thymidine => dTMP. ATP + Thymidine <=> ADP + dTMP (R01567, EC 2.7.1.21). Catalysed by thymidine kinase: M9426_08530.
* Thymidine <=> Thymine. Thymidine + Orthophosphate <=> Thymine + 2-Deoxy-D-ribose 1-phosphate (R01570, EC 2.4.2.2). Catalysed by pyrimidine-nucleoside phosphorylase: M9426_07645.
* Adenosine <=> Adenine. Adenosine + Orthophosphate <=> Adenine + alpha-D-Ribose 1-phosphate (R01561, EC 2.4.2.1). Catalysed by purine-nucleoside/S-methyl-5'-thioadenosine phosphorylase / adenosine deaminase: pgeF.
* Xanthine => Xanthosine 5'-phosphate. Xanthosine 5'-phosphate + Diphosphate <=> Xanthine + 5-Phospho-alpha-D-ribose 1-diphosphate (R02142, EC 2.4.2.8). Catalysed by hypoxanthine phosphoribosyltransferase: hpt.
* Xanthosine 5'-phosphate => Xanthosine. Xanthosine 5'-phosphate + H2O <=> Xanthosine + Orthophosphate (R02719, EC 3.1.3.5). Catalysed by 5'/3'-nucleotidase: surE.
* ATP => dATP. ATP + Formate <=> dATP + CO2 + H2O (R11634, EC 1.1.98.6). Catalysed by ribonucleoside-triphosphate reductase (formate): nrdD (M9426_03360).
* GTP => dGTP. GTP + Formate <=> dGTP + CO2 + H2O (R11633, EC 1.1.98.6). Catalysed by ribonucleoside-triphosphate reductase (formate): nrdD.
* UTP => dUTP. UTP + Formate <=> dUTP + CO2 + H2O (R11635, EC 1.1.98.6). Catalysed by ribonucleoside-triphosphate reductase (formate): nrdD.
* CTP => dCTP. CTP + Formate <=> dCTP + CO2 + H2O (R11636, EC 1.1.98.6). Catalysed by ribonucleoside-triphosphate reductase (formate): nrdD.
* XTP => Xanthosine 5'-phosphate. XTP + H2O <=> Xanthosine 5'-phosphate + Diphosphate (R02720, EC 3.6.1.66). Catalysed by XTP/dITP diphosphohydrolase: rdgB (M9426_07885).
* dITP => 2'-Deoxyinosine 5'-phosphate. dITP + H2O <=> 2'-Deoxyinosine 5'-phosphate + Diphosphate (R03531, EC 3.6.1.66). Catalysed by XTP/dITP diphosphohydrolase: rdgB.
* 2'-Deoxyinosine 5'-phosphate => Deoxyinosine. 2'-Deoxyinosine 5'-phosphate + H2O <=> Deoxyinosine + Orthophosphate (R12958, EC 3.1.3.5). Catalysed by 5'/3'-nucleotidase: surE.
* dAMP => Deoxyadenosine. dAMP + H2O <=> Deoxyadenosine + Orthophosphate (R02088, EC 3.1.3.5). Catalysed by 5'/3'-nucleotidase: surE.
